Pentose and glucuronate interconversions in Bacteroides salyersiae ERR1022329
Subsystem of AGORA2 Bacteroides salyersiae ERR1022329, a genome-scale metabolic model of Bacteroides salyersiae ERR1022329, version 2.01. It holds 12 reactions and 12 genes.

- D-ribulose 5-phosphate(2-) <-> D-Arabinose 5-phosphate in the cytosol. arabinose-5-phosphate isomerase (EC 5.3.1.13), encoded by ERR1022329.contigs.RAST.CDS.616. MetaNetX MNXR300.
- D-Altronate -> 2-Dehydro-3-deoxy-D-gluconate + H2O in the cytosol. altronate hydrolase (EC 4.2.1.7), encoded by ERR1022329.contigs.RAST.CDS.1153. MetaNetX MNXR686.
- 2-Dehydro-3-deoxy-D-gluconate + ATP -> 2-Dehydro-3-deoxy-D-gluconate 6-phosphate + ADP + H+ in the cytosol. 2-dehydro-3-deoxygluconokinase (EC 2.7.1.178, 2.7.1.45), encoded by ERR1022329.contigs.RAST.CDS.1151 or ERR1022329.contigs.RAST.CDS.978.
- L-arabinose <-> L-Ribulose in the cytosol. L-arabinose isomerase (EC 5.3.1.4), encoded by ERR1022329.contigs.RAST.CDS.92. MetaNetX MNXR5440.
- D-glucuronate <-> D-Fructuronate in the cytosol. glucuronate isomerase (D-glucuronate) (EC 5.3.1.12), encoded by ERR1022329.contigs.RAST.CDS.4222. MetaNetX MNXR2849.
- D-Mannonate + NAD+ <-> D-Fructuronate + H+ + NADH in the cytosol. Mannonate oxidoreductase (EC 1.1.1.57), encoded by ERR1022329.contigs.RAST.CDS.2958. MetaNetX MNXR3421.
- D-Galacturonate <-> D-Tagaturonate in the cytosol. glucuronate isomerase (D-galacturonate) (EC 5.3.1.12), encoded by ERR1022329.contigs.RAST.CDS.4222. MetaNetX MNXR84894.
- D-Altronate + NAD+ <-> H+ + NADH + D-Tagaturonate in the cytosol. tagaturonate reductase (EC 1.1.1.58), encoded by ERR1022329.contigs.RAST.CDS.4220. MetaNetX MNXR4977.
- D-Mannonate -> 2-Dehydro-3-deoxy-D-gluconate + H2O in the cytosol. D-mannonate hydrolyase (EC 4.2.1.8), encoded by ERR1022329.contigs.RAST.CDS.2957. MetaNetX MNXR3617.
- L-Ribulose 5-phosphate <-> D-xylulose 5-phosphate(2-) in the cytosol. L-ribulose-phosphate 4-epimerase (EC 5.1.3.4), encoded by ERR1022329.contigs.RAST.CDS.91. MetaNetX MNXR4588.
- ATP + L-xylulose <-> ADP + H+ + L-Xylulose 1-phosphate in the cytosol. Rhamnulokinase (EC 2.7.1.5), encoded by ERR1022329.contigs.RAST.CDS.1757. MetaNetX MNXR73818.
- aldehydo-D-xylose <-> D-xylulose in the cytosol. xylose isomerase (EC 5.3.1.5), encoded by ERR1022329.contigs.RAST.CDS.4252. MetaNetX MNXR93714.